Pyrimidine metabolism in Chlamydia trachomatis L2b/795
Subsystem of Path2Models BMID000000142205, a genome-scale metabolic model of Chlamydia trachomatis L2b/795. It holds 45 reactions and 36 genes.
The model assigns no subsystems; reactions are grouped by the KEGG pathway of their KEGG reaction, so a group may be only a fragment of its pathway. Arrows are two-way because the pipeline did not curate directions.

1. ATP:UMP phosphotransferase, EC 2.7.4.14, 2.7.4.22, 2.7.4.25, 2.7.4.4
   UDP + ADP <-> ATP + UMP(2-)  (intracellular)
   Genes: L2B795_00716 or L2B795_00472 or MetaCyc_GJU4_479_MONOMER or MetaCyc_GJU4_717_MONOMER
   KEGG R00158

2. Uridine 5'-monophosphate phosphohydrolase, EC 3.1.3.1, 3.1.3.2, 3.1.3.25, 3.1.3.31, 3.1.3.5, 3.1.4.16
   H2O + UMP(2-) <-> uridine + phosphate  (intracellular)
   Genes: L2B795_00222
   KEGG R00963

3. GTP:uridine 5'-phosphotransferase, EC 2.7.1.48
   H(+) + uridine + GTP <-> H(+) + GDP(2-) + UMP(2-)  (intracellular)
   KEGG R00968

4. GTP:cytidine 5'-phosphotransferase, EC 2.7.1.-, 2.7.1.48
   H(+) + cytidine + GTP <-> H(+) + GDP(2-) + CMP  (intracellular)
   KEGG R00517

5. Uridine triphosphate pyrophosphohydrolase, EC 3.1.3.31, 3.1.4.1, 3.6.1.19, 3.6.1.23, 3.6.1.8, 3.6.1.9
   H(+) + diphosphate(3-) + UMP(2-) <-> UTP (3-) + H2O  (intracellular)
   Genes: L2B795_00636
   KEGG R00662

6. UTP:RNA uridylyltransferase, EC 2.7.7.48, 2.7.7.52, 2.7.7.6
   diphosphate(3-) + A 3'-phosphopolynucleotide <-> UTP (3-) + A 3'-phosphopolynucleotide  (intracellular)
   Genes: L2B795_00320 or L2B795_00321 or L2B795_00534
   KEGG R00443

7. polyribonucleotide:phosphate uridylyltransferase, EC 2.7.7.8
   UDP + A 3'-phosphopolynucleotide <-> A 3'-phosphopolynucleotide + phosphate  (intracellular)
   Genes: L2B795_00896
   KEGG R00438

8. CTP:RNA cytidylyltransferase (DNA-directed), EC 2.7.7.48, 2.7.7.6
   A 3'-phosphopolynucleotide + CTP(3-) <-> diphosphate(3-) + A 3'-phosphopolynucleotide  (intracellular)
   Genes: L2B795_00320 or L2B795_00321 or L2B795_00534
   KEGG R00442

9. polyribonucleotide:phosphate cytidylyltransferase, EC 2.7.7.8
   CDP + A 3'-phosphopolynucleotide <-> A 3'-phosphopolynucleotide + phosphate  (intracellular)
   Genes: L2B795_00896
   KEGG R00440

10. Deoxycytidine triphosphate:DNA deoxynucleotidyltransferase (DNA-directed), EC 2.7.7.7
   diphosphate(3-) + DNA <-> dCTP(3-) + DNA  (intracellular)
   Genes: L2B795_00049 or L2B795_00078 or L2B795_00189 or L2B795_00267 or L2B795_00345 or L2B795_00518 or L2B795_00563 or L2B795_00573
   KEGG R00377

11. ATP:dCDP phosphotransferase, EC 2.7.4.6
   H(+) + ATP + dCDP <-> dCTP(3-) + ADP  (intracellular)
   Genes: L2B795_00526 or MetaCyc_GJU4_531_MONOMER
   KEGG R02326

12. dCTP aminohydrolase, EC 3.5.4.13, 3.5.4.14
   H(+) + H2O + dCTP(3-) <-> NH4(+) + dUTP(3-)  (intracellular)
   Genes: L2B795_00041 or MetaCyc_GJU4_41_MONOMER
   KEGG R02325

13. dUTP nucleotidohydrolase, EC 3.6.1.19, 3.6.1.23
   H2O + dUTP(3-) <-> H(+) + diphosphate(3-) + dUMP  (intracellular)
   Genes: L2B795_00298 or L2B795_00636 or MetaCyc_GJU4_306_MONOMER
   KEGG R02100

14. ATP:dUMP phosphotransferase, EC 2.7.4.14, 2.7.4.22, 2.7.4.25, 2.7.4.4, 2.7.4.9, 2.7.4.-
   dUDP + ADP <-> dUMP + ATP  (intracellular)
   Genes: L2B795_00190
   KEGG R02098

15. 5,10-Methylenetetrahydrofolate:dUMP C-methyltransferase, EC 2.1.1.45
   (6R)-5,10-methylenetetrahydrofolate + dUMP <-> dTMP + dihydrofolate(2-)  (intracellular)
   Genes: MetaCyc_GJU4_645_MONOMER
   KEGG R02101

16. ATP:dTMP phosphotransferase, EC 2.7.4.12, 2.7.4.9
   dTDP + ADP <-> dTMP + ATP  (intracellular)
   Genes: L2B795_00190 or MetaCyc_GJU4_197_MONOMER
   KEGG R02094

17. Thymidylate 5'-phosphohydrolase, EC 3.1.3.35, 3.1.3.5
   H2O + dTMP <-> thymidine + phosphate  (intracellular)
   Genes: L2B795_00222
   KEGG R01569

18. ATP:thymidine 5'-phosphotransferase, EC 2.7.1.21
   H(+) + dTMP + ADP <-> ATP + thymidine  (intracellular)
   KEGG R01567

19. thymidine:phosphate deoxy-alpha-D-ribosyltransferase, EC 2.4.2.2, 2.4.2.4
   thymidine + phosphate <-> thymine + 2-deoxy-alpha-D-ribose 1-phosphate(2-)  (intracellular)
   KEGG R01570

20. deoxythymidine triphosphate:DNA deoxynucleotidyltransferase (DNA-directed), EC 2.7.7.7
   diphosphate(3-) + DNA <-> dTTP(3-) + DNA  (intracellular)
   Genes: L2B795_00049 or L2B795_00078 or L2B795_00189 or L2B795_00267 or L2B795_00345 or L2B795_00518 or L2B795_00563 or L2B795_00573
   KEGG R00378

21. ATP:dTDP phosphotransferase, EC 2.7.4.6
   H(+) + dTDP + ATP <-> dTTP(3-) + ADP  (intracellular)
   Genes: L2B795_00526 or MetaCyc_GJU4_531_MONOMER
   KEGG R02093

22. UMP:diphosphate phospho-alpha-D-ribosyltransferase, EC 2.4.2.9
   uracil + 5-phosphoribosyl diphosphate <-> diphosphate(3-) + UMP(2-)  (intracellular)
   KEGG R00966

23. ATP:uridine 5'-phosphotransferase, EC 2.7.1.48
   H(+) + ADP + UMP(2-) <-> uridine + ATP  (intracellular)
   KEGG R00964

24. Uridine:phosphate alpha-D-ribosyltransferase, EC 2.4.2.2, 2.4.2.3
   uridine + phosphate <-> uracil + alpha-D-ribose 1-phosphate(2-)  (intracellular)
   KEGG R01876

25. Cytosine aminohydrolase, EC 3.5.4.1
   H(+) + H2O + cytosine <-> NH4(+) + uracil  (intracellular)
   Genes: MetaCyc_GJU4_899_MONOMER
   KEGG R00974

26. CTP aminohydrolase, EC 3.5.4.13
   H(+) + H2O + CTP(3-) <-> UTP (3-) + NH4(+)  (intracellular)
   Genes: L2B795_00041
   KEGG R00568

27. UTP:ammonia ligase (ADP-forming), EC 6.3.4.2
   2 H(+) + CTP(3-) + ADP + phosphate <-> UTP (3-) + NH4(+) + ATP  (intracellular)
   Genes: L2B795_00185
   KEGG R00571

28. Cytidine aminohydrolase, EC 3.5.4.5
   H(+) + H2O + cytidine <-> NH4(+) + uridine  (intracellular)
   KEGG R01878

29. ATP:UDP phosphotransferase, EC 2.7.4.6
   H(+) + UDP + ATP <-> UTP (3-) + ADP  (intracellular)
   Genes: L2B795_00526 or MetaCyc_GJU4_531_MONOMER
   KEGG R00156

30. UTP:L-glutamine amido-ligase (ADP-forming), EC 6.3.4.2
   2 H(+) + CTP(3-) + ADP + L-glutamate + phosphate <-> UTP (3-) + H2O + ATP + L-glutamine zwitterion  (intracellular)
   Genes: L2B795_00185 or MetaCyc_GJU4_192_MONOMER
   KEGG R00573

31. UTP phosphohydrolase, EC 3.1.3.31, 3.1.3.8, 3.6.1.15, 3.6.1.28, 3.6.1.3, 3.6.1.39, 3.6.1.5, 3.6.1.6, 3.6.1.9, 3.6.3.44, 3.6.4.1, 3.6.4.12, 3.6.4.13, 3.6.4.2, 3.6.4.8, 3.6.4.9
   H(+) + H(+) + UDP + phosphate <-> UTP (3-) + H2O  (intracellular)
   KEGG R00159

32. UDP phosphohydrolase, EC 3.1.3.31, 3.6.1.15, 3.6.1.22, 3.6.1.42, 3.6.1.5, 3.6.1.6, 3.6.1.9, 3.6.4.9
   UDP + H2O <-> H(+) + UMP(2-) + phosphate  (intracellular)
   KEGG R00155

33. ATP:dUDP phosphotransferase, EC 2.7.4.6
   H(+) + ATP + dUDP <-> dUTP(3-) + ADP  (intracellular)
   Genes: L2B795_00526 or MetaCyc_GJU4_531_MONOMER
   KEGG R02331

34. Cytidine-5'-monophosphate phosphohydrolase, EC 3.1.3.1, 3.1.3.2, 3.1.3.5
   H2O + CMP <-> cytidine + phosphate  (intracellular)
   Genes: L2B795_00222
   KEGG R00511

35. ATP:cytidine 5'-phosphotransferase, EC 2.7.1.-, 2.7.1.48, 2.7.1.76
   H(+) + CMP + ADP <-> ATP + cytidine  (intracellular)
   KEGG R00513

36. 2'-Deoxyuridine 5'-diphosphate:oxidized-thioredoxin 2'-oxidoreductase, EC 1.17.4.1
   thioredoxin + UDP <-> thioredoxin disulfide + H2O + dUDP  (intracellular)
   Genes: L2B795_00880 or L2B795_00881 or MetaCyc_GJU4_880_MONOMER or MetaCyc_GJU4_881_MONOMER
   KEGG R02018

37. NADPH:oxidized-thioredoxin oxidoreductase, EC 1.6.4.5, 1.8.1.9
   H(+) + thioredoxin disulfide + NADPH <-> thioredoxin + NADP(+)  (intracellular)
   Genes: L2B795_00100 or MetaCyc_GJU4_103_MONOMER
   KEGG R02016

38. 2'-Deoxycytidine diphosphate:oxidized-thioredoxin 2'-oxidoreductase, EC 1.17.4.1
   thioredoxin + CDP <-> thioredoxin disulfide + H2O + dCDP  (intracellular)
   Genes: L2B795_00880 or L2B795_00881 or MetaCyc_GJU4_880_MONOMER or MetaCyc_GJU4_881_MONOMER
   KEGG R02024

39. ATP:dCMP phosphotransferase, EC 2.7.4.14, 2.7.4.25, 2.7.4.-
   dCDP + ADP <-> dCMP(2-) + ATP  (intracellular)
   Genes: L2B795_00472 or MetaCyc_GJU4_479_MONOMER
   KEGG R01665

40. 2'-Deoxycytidine 5'-monophosphate phosphohydrolase, EC 3.1.3.-, 3.1.3.5
   H2O + dCMP(2-) <-> 2'-deoxycytidine + phosphate  (intracellular)
   Genes: L2B795_00222
   KEGG R01664

41. dCDP nucleotidohydrolase, EC 3.6.1.12, 3.6.1.15, 3.6.1.19, 3.6.1.6, 3.6.1.9
   H2O + dCDP <-> H(+) + dCMP(2-) + phosphate  (intracellular)
   Genes: L2B795_00472
   KEGG R01667

42. ATP:CDP phosphotransferase, EC 2.7.4.3, 2.7.4.6
   H(+) + CDP + ATP <-> CTP(3-) + ADP  (intracellular)
   Genes: L2B795_00526 or MetaCyc_GJU4_531_MONOMER
   KEGG R00570

43. CTP phosphohydrolase, EC 3.1.3.2, 3.1.3.8, 3.1.4.16, 3.1.4.37, 3.6.1.15, 3.6.1.28, 3.6.1.3, 3.6.1.5, 3.6.1.6, 3.6.1.9, 3.6.3.44, 3.6.4.1, 3.6.4.12, 3.6.4.13, 3.6.4.2, 3.6.4.8, 3.6.4.9
   H2O + CTP(3-) <-> H(+) + CDP + phosphate  (intracellular)
   KEGG R00569

44. ATP:CMP phosphotransferase, EC 2.7.4.14, 2.7.4.25, 2.7.4.3
   CDP + ADP <-> ATP + CMP  (intracellular)
   Genes: L2B795_00472 or MetaCyc_GJU4_479_MONOMER
   KEGG R00512

45. CDP phosphohydrolase, EC 3.1.3.2, 3.1.3.31, 3.1.4.16, 3.1.4.37, 3.6.1.15, 3.6.1.5, 3.6.1.6, 3.6.1.9, 3.6.4.9
   H2O + CDP <-> H(+) + CMP + phosphate  (intracellular)
   KEGG R00514

Genes: L2B795_00880, L2B795_00881, MetaCyc_GJU4_880_MONOMER, MetaCyc_GJU4_881_MONOMER, L2B795_00716, L2B795_00472, MetaCyc_GJU4_479_MONOMER, MetaCyc_GJU4_717_MONOMER, L2B795_00896, L2B795_00320, L2B795_00321, L2B795_00534, L2B795_00526, MetaCyc_GJU4_531_MONOMER, L2B795_00041, L2B795_00185, MetaCyc_GJU4_192_MONOMER, L2B795_00222, L2B795_00100, MetaCyc_GJU4_103_MONOMER, MetaCyc_GJU4_41_MONOMER, L2B795_00049, L2B795_00078, L2B795_00189, L2B795_00267, L2B795_00345, L2B795_00518, L2B795_00563, L2B795_00573, L2B795_00298, L2B795_00636, MetaCyc_GJU4_306_MONOMER, L2B795_00190, MetaCyc_GJU4_197_MONOMER, MetaCyc_GJU4_899_MONOMER, MetaCyc_GJU4_645_MONOMER